160 (SBRG/bigg_models): Exchange and demand reactions
Organism: an organism or community that the file does not name
344 reactions.

Boundary reactions, cytosol, leaves the system: (2R,4S)-2-methyl-2,3,3,4-tetrahydroxytetrahydrofuran; Oxamate; p-Cresol; 5'-deoxyribose; Aminoacetaldehyde; S-Adenosyl-4-methylthio-2-oxobutanoate.

Boundary reactions, extracellular, leaves the system: AMP; N-Acetyl-D-glucosamine(anhydrous)N-Acetylmuramic acid; L-Arabinose; Arbutin; aerobactin minus Fe3; (R)-Propane-1,2-diol; (S)-Propane-1,2-diol; 1,4-alpha-D-glucan; 1,5-Diaminopentane; 2',3'-Cyclic AMP; 2',3'-Cyclic CMP; 2',3'-Cyclic GMP; 2',3'-Cyclic UMP; 2,3-diaminopropionate; meso-2,6-Diaminoheptanedioate; 2-Dehydro-3-deoxy-D-gluconate; 3,4-Dihydroxyphenylacetaldehyde; 3'-AMP; 3'-cmp; 3'-GMP; 3-hydroxycinnamic acid; 3-Hydroxypropanoate; 3-(3-hydroxy-phenyl)propionate; 3'-UMP; 4-Aminobutanoate; 4-Hydroxyphenylacetaldehyde; 5-Dehydro-D-gluconate; 5-Methylthio-D-ribose; L-alanine-D-glutamate; L-alanine-D-glutamate-meso-2,6-diaminoheptanedioate; L-alanine-D-glutamate-meso-2,6-diaminoheptanedioate-D-alanine; L-alanine-L-glutamate; Acetate; Acetoacetate; Acetaldehyde; N-Acetyl-D-galactosamine; N-Acetyl-D-galactosamine 1-phosphate; N-Acetyl-D-glucosamine; N-Acetyl-D-glucosamine 1-phosphate; N-Acetyl-D-mannosamine; N-Acetylmuramate; N-Acetylneuraminate; 4-Amino-4-deoxy-L-arabinose modified core oligosaccharide lipid A; O-Acetyl-L-serine; Adenine; Adenosine; Adenosylcobalamin; silver; Agmatine; 2-Oxoglutarate; beta-Alanine; D-Alanine; L-Alanine; D-Alanyl-D-alanine; D-Allose; Allantoin; Aerobactin; L-Arginine; L-Ascorbate; L-Asparagine; arsenite; L-Aspartate; Biotin; Butyrate (n-C4:0); butanesulfonate; Cobinamide; Cob(I)alamin; Cadmium; Cys-Gly; Choline; N,N'-diacetylchitobiose; Citrate; Chloramphenicol; CMP; core oligosaccharide lipid A; core oligosaccharide lipid A diphosphate; coprogen; coprogen unloaded (no Fe(III)); L-Carnitine; D-Carnitine; Cytosine; Cu+; Hydrogen cyanide; Cyanate; D-Cysteine; L-Cysteine; Cytidine; Deoxyadenosine; dAMP; Decanoate (n-C10:0); dCMP; Deoxycytidine; Dodecanoate (n-C12:0); dGMP; Deoxyguanosine; Dihydroxyacetone; dIMP; Deoxyinosine; Dimethyl sulfide; Dimethyl sulfoxide; Dopamine; doxorubicin; dTMP; dUMP; Deoxyuridine; (enterobacterial common antigen)x4 core oligosaccharide lipid A; phosphoethanolamine KDO(2)-lipid (A); Enterochelin; Ethanolamine; ethanesulfonate; Ethanol; D-Fructose 6-phosphate; Formaldehyde; Fe(III)dicitrate; ferric 2,3-dihydroxybenzoylserine; Fe(III)hydroxamate; Fe(III)hydoxamate, unloaded; Ferrichrome; Ferrichrome minus Fe(III); Fe-enterobactin; ferroxamine; ferroxamine minus Fe(3); Formate; D-Fructose; fructoselysine; D-Fructuronate; Maltose; L-Fucose; Fumarate; fusidic acid; D-Glucose 1-phosphate; sn-Glycero-3-phosphocholine; sn-Glycero-3-phosphoethanolamine; Glycerophosphoglycerol; sn-Glycero-3-phospho-1-inositol; Glycerophosphoserine; D-Glucose 6-phosphate; D-Galactose; beta D-Galactose; alpha-D-Galactose 1-phosphate; D-Galactarate; D-Galactonate; L-Galactonate; Galactitol; D-Galacturonate; D-Glucosamine; D-Glucosamine 6-phosphate; gamma-butyrobetaine; GDP; D-Gluconate.

Boundary reactions, extracellular, leaves the system: D-Glucarate; D-Glucuronate; D-Glucuronate 1-phosphate; L-Glutamine; L-Glutamate; Glycine; D-Glyceraldehyde; Glycine betaine; Glycerol; (R)-Glycerate; Glycerol 2-phosphate; Glycerol 3-phosphate; Glycolate; GMP; Guanosine; Oxidized glutathione; Reduced glutathione; GTP; Guanine; H2; Hydrogen peroxide; Hydrogen sulfide; hepta-acylated core oligosaccharide lipid A (E. coli); hepta-acylated KDO(2)-lipid (A); Hexadecanoate (n-C16:0); Hexadecenoate (n-C16:1); Hg2+; L-Histidine; L-Homoserine; Hexanoate (n-C6:0); Hypoxanthine; L-Idonate; L-Isoleucine; IMP; Indole; myo-Inositol; Inosine; Isethionic acid; KDO(2)-lipid IV(A); D-Lactate; L-Lactate; Lactose; L-Leucine; KDO(2)-lipid (A); cold adapted KDO(2)-lipid (A); Lipoate; L-Lysine; L-Lyxose; D-Malate; L-Malate; Maltohexaose; Maltopentaose; Maltotriose; Maltotetraose; D-Mannose; D-Mannose 6-phosphate; 2(alpha-D-Mannosyl)-D-glycerate; Melibiose; Methanol; D-Methionine; L-Methionine; L-methionine-R-sulfoxide; L-Methionine Sulfoxide; minocycline; myo-Inositol hexakisphosphate; S-Methyl-L-methionine; D-Mannitol; methanesulfonate; Nitrous oxide; NMN; Nitric oxide; Nitrite; Nitrate; novobiocin; (O16 antigen)x4 core oligosaccharide lipid A; Superoxide anion; octadecanoate (n-C18:0); octadecenoate (n-C18:1); octanoate (n-C8:0); Ornithine; Orotate; Phenylacetaldehyde; Phenethylamine; L-Phenylalanine; Protoheme; (R)-Pantothenate; Propionate (n-C3:0); Propanal; Phenylpropanoate; Phosphonate; L-Proline; L-Prolinylglycine; psicoselysine; O-Phospho-L-serine; Putrescine; Pyridoxamine; Pyridoxal; Pyridoxine; Pyruvate; Quinate; alpha-D-Ribose 5-phosphate; rifampin; D-Ribose; L-Rhamnose; D-Sorbitol; D-Serine; L-Serine; Shikimate; sulfur dioxide; Sulfite; Spermidine; Succinate; Sucrose; sulfoacetate; D-tartrate; L-tartrate; Taurine; Thiocyanate; L-Threonine; L-Threonine O-3-phosphate; Thymine; Thymidine; trimethylamine; Trimethylamine N-oxide; Trehalose; L-Tryptophan; Thiosulfate; tetradecanoate (n-C14:0); tetradecenoate (n-C14:1); tetracycline; Tyramine; L-Tyrosine; Phosphotyrosine; UDP-N-acetyl-D-glucosamine; UDP-N-acetyl-D-galactosamine; UDPglucose; UDPgalactose; UDP-D-glucuronate; UMP; Uracil; Urea; Uridine; L-Valine; Xanthine; Xanthosine 5'-phosphate; Xanthosine; D-Xylose; L-Xylulose; 3 Hydroxyphenylacetic acid; 3 Nitrotyramine.

Boundary reactions, extracellular, leaves the system: 6 Aminopenicillanic acid; 4 Hydroxyphenylacetic acid; Penicillin G; Phenylacetic acid; Salicin; D Galactosamine; Raffinose; O6 antigen x4 core oligosaccharide lipid A; D-Arabinose; 4-Hydroxyphenylacetate.

Boundary reactions, extracellular, both ways: Calcium; Chloride; CO2; Co2+; Cu2+; Fe2+; Fe3+; D-Glucose; H+; H2O; potassium; magnesium; Mn2+; Molybdate; Sodium; Nicotinate; Ammonium; nickel; O2; Phosphate; Selenate; selenite; Sulfate; Thiamin; tungstate; Zinc.

Boundary reactions, periplasm, leaves the system: 2 3 2'3' Tetrakis beta hydroxymyristoyl D glucosaminyl 1 6 beta D glucosamine 1 4' bisphosphate.

Boundary reactions, cytosol, both ways: 5,6,7,8-Tetrahydrofolate.